reduced_model_S4 (LewisLabUCSD/iCHO3K): FATTY ACID METABOLISM (part 4 of 7)
Organism: an organism or community that the file does not name
1271 reactions and 128 genes.

568. acyl-CoA thioesterase (C20:0) (RE0577C)
   h2o + arachidyl coenzyme a → H+ + CoA + arachidic acid  (cytosol)
   Genes: Acot7 or Acot13 or LOC100773433

569. fatty-acid--CoA ligase (FACOAL200)
   atp c10h12n5o13p3 + CoA + arachidic acid → amp c10h12n5o7p + diphosphate + arachidyl coenzyme a  (cytosol)
   Genes: Acsl1 or Acsl3 or Acsl4 or Acsl5 or Acsl6 or Acsbg2 or LOC100773414

570. RE3110 (RE3110C)
   H+ + stearidonyl coenzyme a + malonyl coa c24h33n7o19p3s → co2 + CoA + 3-oxo-eicosa-8,11,14,17-all-cis-tetraenoyl-coa  (cytosol)
   Genes: Elovl4 or LOC100763438 or Elovl5 or Elovl2

571. RE3112 (RE3112C)
   H+ + NADPH + 3-oxo-eicosa-8,11,14,17-all-cis-tetraenoyl-coa ⇌ NADP+ + 3(s)-hydroxy-all-cis-8,11,14,17-eicosatetraenoyl-coa  (cytosol)

572. RE3113 (RE3113C)
   3(s)-hydroxy-all-cis-8,11,14,17-eicosatetraenoyl-coa ⇌ h2o + eicosa-2e,8z,11z,14z,17z-pentaenoyl-coa  (cytosol)

573. RE3106 (RE3106C)
   H+ + NADPH + eicosa-2e,8z,11z,14z,17z-pentaenoyl-coa ⇌ NADP+ + eicosatetranoyl coenzyme a  (cytosol)

574. Palmitoyl Coenzyme A Hydrolase (HMR_0358)
   h2o + eicosatetranoyl coenzyme a → H+ + CoA + eicosatetranoic acid  (cytosol)
   Genes: LOC100753222 or LOC100753824 or Acot7 or Baat or LOC100756541 or Them5 or Them4 or LOC100772859 or LOC100773433 or LOC118238884

575. fatty-acid--CoA ligase (FACOAL2042)
   atp c10h12n5o13p3 + CoA + eicosatetranoic acid → amp c10h12n5o7p + diphosphate + eicosatetranoyl coenzyme a  (cytosol)
   Genes: Acsl1 or Acsl3 or Acsl4 or Acsl5 or Acsl6 or Acsbg1 or Slc27a6

576. HMR 2484 (HMR_2484)
   H+ + o2 + NADPH + eicosatetranoyl coenzyme a → 2 h2o + NADP+ + timnodonyl coenzyme a  (cytosol)
   Genes: Fads2 or Fads1 or Fads3

577. Palmitoyl Coenzyme A Hydrolase (HMR_0362)
   h2o + timnodonyl coenzyme a → H+ + CoA + 5,8,11,14,17-eicosapentenoic acid  (cytosol)
   Genes: LOC100753222 or LOC100753824 or Acot7 or Baat or LOC100756541 or Them5 or Them4 or LOC100772859 or LOC100773433 or LOC118238884

578. fatty-acid--CoA ligase (FACOAL205)
   atp c10h12n5o13p3 + CoA + 5,8,11,14,17-eicosapentenoic acid → amp c10h12n5o7p + diphosphate + timnodonyl coenzyme a  (cytosol)
   Genes: Acsl1 or Acsl3 or Acsl4 or Acsl5 or Acsl6 or Acsbg1 or Slc27a6

579. RE3120 (RE3120C)
   H+ + timnodonyl coenzyme a + malonyl coa c24h33n7o19p3s → co2 + CoA + 3-oxo-docosa-7,10,13,16,19-all-cis-pentaenoyl-coa  (cytosol)
   Genes: Elovl4 or LOC100763438 or Elovl5 or Elovl2

580. RE3121 (RE3121C)
   H+ + NADPH + 3-oxo-docosa-7,10,13,16,19-all-cis-pentaenoyl-coa ⇌ NADP+ + 3(s)-hydroxy-docosa-7,10,13,16,19-all-cis-pentaenoyl-coa  (cytosol)

581. RE3122 (RE3122C)
   3(s)-hydroxy-docosa-7,10,13,16,19-all-cis-pentaenoyl-coa ⇌ h2o + 2-trans-7,10,13,16,19-all-cis-docosahexaenoyl-coa  (cytosol)

582. RE3119 (RE3119C)
   H+ + NADPH + 2-trans-7,10,13,16,19-all-cis-docosahexaenoyl-coa ⇌ NADP+ + clupanodonyl coa  (cytosol)

583. Palmitoyl Coenzyme A Hydrolase (HMR_0366)
   h2o + clupanodonyl coa → H+ + CoA + clupanodonic acid  (cytosol)
   Genes: LOC100753222 or LOC100753824 or Acot7 or Baat or LOC100756541 or Them5 or Them4 or LOC100772859 or LOC100773433 or LOC118238884

584. fatty-acid--CoA ligase (FACOAL2252)
   atp c10h12n5o13p3 + CoA + clupanodonic acid → amp c10h12n5o7p + diphosphate + clupanodonyl coa  (cytosol)
   Genes: Acsl1 or Acsl3 or Slc27a2 or Slc27a2 or Acsl4 or Acsl6 or LOC100772169 or Acsbg2 or Acsl5 or LOC100773414

585. Prostaglandin-Endoperoxide Synthase (HMR_2581)
   H+ + 2 o2 + NADPH + 5,8,11,14,17-eicosapentenoic acid → h2o + NADP+ + pgh3  (cytosol)
   Genes: Ptgs2 or Ptgs1 or Tbcb

586. RE3170 (RE3170C)
   H+ + eicosatetranoyl coenzyme a + malonyl coa c24h33n7o19p3s → co2 + CoA + 3-oxo-docosa-10,13,16,19-all-cis-tetraenoyl-coa  (cytosol)
   Genes: Elovl4 or LOC100763438 or Elovl5 or Elovl2

587. RE3171 (RE3171C)
   H+ + NADPH + 3-oxo-docosa-10,13,16,19-all-cis-tetraenoyl-coa ⇌ NADP+ + 3(s)-hydroxy-docosa-10,13,16,19-all-cis-tetraenoyl-coa  (cytosol)

588. RE3172 (RE3172C)
   3(s)-hydroxy-docosa-10,13,16,19-all-cis-tetraenoyl-coa ⇌ h2o + trans,cis,cis,cis,cis-2,10,13,16,19-docosapentaenoyl-coa  (cytosol)

589. RE3169 (RE3169C)
   H+ + NADPH + trans,cis,cis,cis,cis-2,10,13,16,19-docosapentaenoyl-coa ⇌ NADP+ + all-cis-10,13,16,19-docosatetraenoyl-coa  (cytosol)

590. Long-Chain-Fatty-Acid Coenzyme A Ligase (HMR_0389)
   atp c10h12n5o13p3 + CoA + 10z,13z,16z,19z-docosatetraenoic acid ⇌ amp c10h12n5o7p + diphosphate + all-cis-10,13,16,19-docosatetraenoyl-coa  (cytosol)
   Genes: Acsl4 or Acsbg1 or Acsl3 or Acsbg2 or Slc27a2 or Acsl1 or Acsl6 or Acsl5

591. Palmitoyl Coenzyme A Hydrolase (HMR_0390)
   h2o + all-cis-10,13,16,19-docosatetraenoyl-coa → H+ + CoA + 10z,13z,16z,19z-docosatetraenoic acid  (cytosol)
   Genes: LOC100753222 or LOC100753824 or Acot7 or Baat or LOC100756541 or Them5 or Them4 or LOC100772859 or LOC100773433 or LOC118238884

592. RE3174 (RE3174C)
   H+ + malonyl coa c24h33n7o19p3s + all-cis-10,13,16,19-docosatetraenoyl-coa → co2 + CoA + 3-oxo-tetracosa-12,15,18,21-all-cis-tetraenoyl-coa  (cytosol)
   Genes: Elovl4 or LOC100763438 or Elovl5 or Elovl2

593. Very-Long-Chain 3-Oxoacyl Coenzyme A Synthase (HMR_2530)
   H+ + (9Z,12Z,15Z-Octadecatrienoyl) coenzyme A + malonyl coa c24h33n7o19p3s → co2 + CoA + 3-oxoeicosa-cis,cis,cis-11,14,17-trienoyl coenzyme a  (cytosol)
   Genes: Elovl5 or Elovl1 or Elovl4 or Elovl3 or Elovl7 or LOC100763438 or Elovl2

594. Very-Long-Chain 3-Oxoacyl Coenzyme A Reductase (HMR_2533)
   H+ + NADPH + 3-oxoeicosa-cis,cis,cis-11,14,17-trienoyl coenzyme a → NADP+ + (3s)-hydroxy-eicosa-cis,cis,cis-11,14,17-trienoyl coenzyme a  (cytosol)
   Genes: Hsd17b12

595. Very-Long-Chain (3R)-3-Hydroxyacyl Coenzyme A Dehydratase (HMR_2535)
   (3s)-hydroxy-eicosa-cis,cis,cis-11,14,17-trienoyl coenzyme a → h2o + trans,cis,cis,cis-2,11,14,17-eicosatetraenoyl coenzyme a  (cytosol)
   Genes: Hacd3 or Higd2a or Hacd1 or Hacd4 or Hacd2

596. Very-Long-Chain Enoyl Coenzyme A Reductase (HMR_2537)
   H+ + NADPH + trans,cis,cis,cis-2,11,14,17-eicosatetraenoyl coenzyme a → NADP+ + 11z,14z,17z-eicosatrienoyl coenzyme a  (cytosol)
   Genes: Tecr or Tecrl

597. Long-Chain-Fatty-Acid Coenzyme A Ligase (HMR_0381)
   atp c10h12n5o13p3 + CoA + 11z,14z,17z-eicosatrienoic acid ⇌ amp c10h12n5o7p + diphosphate + 11z,14z,17z-eicosatrienoyl coenzyme a  (cytosol)
   Genes: Acsl4 or Acsbg1 or Acsl3 or Acsbg2 or Slc27a2 or Acsl1 or Acsl6 or Acsl5

598. Palmitoyl Coenzyme A Hydrolase (HMR_0382)
   h2o + 11z,14z,17z-eicosatrienoyl coenzyme a → H+ + CoA + 11z,14z,17z-eicosatrienoic acid  (cytosol)
   Genes: LOC100753222 or LOC100753824 or Acot7 or Baat or LOC100756541 or Them5 or Them4 or LOC100772859 or LOC100773433 or LOC118238884

599. Very-Long-Chain 3-Oxoacyl Coenzyme A Synthase (HMR_2540)
   H+ + malonyl coa c24h33n7o19p3s + 11z,14z,17z-eicosatrienoyl coenzyme a → co2 + CoA + 3-oxo-docosa-13,16,19-all-cis-trienoyl coenzyme a  (cytosol)
   Genes: Elovl5 or Elovl1 or Elovl4 or Elovl3 or Elovl7 or LOC100763438 or Elovl2

600. Very-Long-Chain 3-Oxoacyl Coenzyme A Reductase (HMR_2541)
   H+ + NADPH + 3-oxo-docosa-13,16,19-all-cis-trienoyl coenzyme a → NADP+ + 3(s)-hydroxy-docosa-13,16,19-all-cis-trienoyl coenzyme a  (cytosol)
   Genes: Hsd17b12

601. Very-Long-Chain (3R)-3-Hydroxyacyl Coenzyme A Dehydratase (HMR_2542)
   3(s)-hydroxy-docosa-13,16,19-all-cis-trienoyl coenzyme a → h2o + trans,cis,cis,cis-2,13,16,19-docosatetraenoyl coenzyme a  (cytosol)
   Genes: Hacd3 or Higd2a or Hacd1 or Hacd4 or Hacd2

602. Very-Long-Chain Enoyl Coenzyme A Reductase (HMR_2543)
   H+ + NADPH + trans,cis,cis,cis-2,13,16,19-docosatetraenoyl coenzyme a → NADP+ + 13z,16z,19z-docosatrienoyl coenzyme a  (cytosol)
   Genes: Tecr or Tecrl

603. Long-Chain-Fatty-Acid Coenzyme A Ligase (HMR_0385)
   atp c10h12n5o13p3 + CoA + 13z,16z,19z-docosatrienoic acid ⇌ amp c10h12n5o7p + diphosphate + 13z,16z,19z-docosatrienoyl coenzyme a  (cytosol)
   Genes: Acsl4 or Acsbg1 or Acsl3 or Acsbg2 or Slc27a2 or Acsl1 or Acsl6 or Acsl5

604. Palmitoyl Coenzyme A Hydrolase (HMR_0386)
   h2o + 13z,16z,19z-docosatrienoyl coenzyme a → H+ + CoA + 13z,16z,19z-docosatrienoic acid  (cytosol)
   Genes: LOC100753222 or LOC100753824 or Acot7 or Baat or LOC100756541 or Them5 or Them4 or LOC100772859 or LOC100773433 or LOC118238884

605. acyl-coenzyme A thioesterase (n-C18:1CoA) (ACOATE1811)
   h2o + cis-vaccenoyl CoA → H+ + CoA + vaccenic acid  (cytosol)
   Genes: Acot7 or Acot11 or Acot13 or Acot12 or Them4

606. fatty-acid--CoA ligase (n-C18:12) (FACOAL1812)
   atp c10h12n5o13p3 + CoA + vaccenic acid → amp c10h12n5o7p + diphosphate + cis-vaccenoyl CoA  (cytosol)
   Genes: Acsl1 or Acsl3 or Acsbg1 or Acsl4 or Acsl6 or LOC100772169 or Acsbg2 or Acsl5 or LOC100773414 or Slc27a3

607. Very-Long-Chain 3-Oxoacyl Coenzyme A Synthase (HMR_2342)
   H+ + cis-vaccenoyl CoA + malonyl coa c24h33n7o19p3s → co2 + CoA + (13Z)-3-oxoicosenoyl-CoA(4-)  (cytosol)
   Genes: Elovl5 or Elovl1 or Elovl4 or Elovl3 or Elovl7 or LOC100763438 or Elovl2

608. Very-Long-Chain 3-Oxoacyl Coenzyme A Reductase (HMR_2343)
   H+ + NADPH + (13Z)-3-oxoicosenoyl-CoA(4-) → NADP+ + 3(s)-hydroxy-13-cis-eicosenoyl coenzyme a  (cytosol)
   Genes: Hsd17b12

609. Very-Long-Chain (3R)-3-Hydroxyacyl Coenzyme A Dehydratase (HMR_2344)
   3(s)-hydroxy-13-cis-eicosenoyl coenzyme a → h2o + trans,cis-2,13-eicosadienoyl coenzyme a  (cytosol)
   Genes: Hacd3 or Higd2a or Hacd1 or Hacd4 or Hacd2

610. Very-Long-Chain Enoyl Coenzyme A Reductase (HMR_2345)
   H+ + NADPH + trans,cis-2,13-eicosadienoyl coenzyme a → NADP+ + 13z-eicosenoyl coenzyme a  (cytosol)
   Genes: Tecr or Tecrl

611. Long-Chain-Fatty-Acid Coenzyme A Ligase (HMR_0289)
   atp c10h12n5o13p3 + CoA + 13z-eicosenoic acid ⇌ amp c10h12n5o7p + diphosphate + 13z-eicosenoyl coenzyme a  (cytosol)
   Genes: Acsl4 or Acsbg1 or Acsl3 or Acsbg2 or Slc27a2 or Acsl1 or Acsl6 or Acsl5

612. Palmitoyl Coenzyme A Hydrolase (HMR_0290)
   h2o + 13z-eicosenoyl coenzyme a → H+ + CoA + 13z-eicosenoic acid  (cytosol)
   Genes: LOC100753222 or LOC100753824 or Acot7 or Baat or LOC100756541 or Them5 or Them4 or LOC100772859 or LOC100773433 or LOC118238884

613. Long-Chain-Fatty-Acid Coenzyme A Ligase (HMR_0192)
   atp c10h12n5o13p3 + CoA + tridecanoic acid ⇌ amp c10h12n5o7p + diphosphate + tridecanoyl coenzyme a  (cytosol)
   Genes: Acsl4 or Acsbg1 or Acsl3 or Acsbg2 or Slc27a2 or Acsl1 or Acsl6 or Acsl5

614. Palmitoyl Coenzyme A Hydrolase (HMR_0193)
   h2o + tridecanoyl coenzyme a → H+ + CoA + tridecanoic acid  (cytosol)
   Genes: LOC100753222 or LOC100753824 or Acot7 or Baat or LOC100756541 or Them5 or Them4 or LOC100772859 or LOC100773433 or LOC118238884

615. acyl-CoA thioesterase (C14:0) (HMR_0197)
   h2o + tetradecanoyl-coa (n-c14:0coa) → H+ + CoA + tetradecanoate (n-c14:0)  (cytosol)
   Genes: Acot7 or Acot11 or Acot13 or LOC100773433

616. fatty-acid--CoA ligase (tetradecanoate) (FACOAL140i)
   atp c10h12n5o13p3 + CoA + tetradecanoate (n-c14:0) → amp c10h12n5o7p + diphosphate + tetradecanoyl-coa (n-c14:0coa)  (cytosol)
   Genes: Acsl3

617. Stearoyl Coenzyme A 9-Desaturase (HMR_2282)
   H+ + o2 + NADPH + tetradecanoyl-coa (n-c14:0coa) → 2 h2o + NADP+ + cis-7-tetradecenoyl-CoA  (cytosol)
   Genes: LOC100750890 or Scd5

618. Long-Chain-Fatty-Acid Coenzyme A Ligase (HMR_0204)
   atp c10h12n5o13p3 + CoA + 7z-tetradecenoic acid ⇌ amp c10h12n5o7p + diphosphate + cis-7-tetradecenoyl-CoA  (cytosol)
   Genes: Acsl4 or Acsbg1 or Acsl3 or Acsbg2 or Slc27a2 or Acsl1 or Acsl6 or Acsl5

619. Palmitoyl Coenzyme A Hydrolase (HMR_0206)
   h2o + cis-7-tetradecenoyl-CoA → H+ + CoA + 7z-tetradecenoic acid  (cytosol)
   Genes: LOC100763447 or LOC100753824 or Acot7 or Baat or LOC100756541 or Them5 or Them4 or LOC100772859 or LOC100773433 or LOC118238884

620. Stearoyl Coenzyme A 9-Desaturase (HMR_2284)
   H+ + o2 + NADPH + tetradecanoyl-coa (n-c14:0coa) → 2 h2o + NADP+ + (5Z)-tetradecenoyl-CoA(4-)  (cytosol)
   Genes: LOC100750890 or Scd5

621. Long-Chain-Fatty-Acid Coenzyme A Ligase (HMR_0209)
   atp c10h12n5o13p3 + CoA + 5z-tetradecenoic acid ⇌ amp c10h12n5o7p + diphosphate + (5Z)-tetradecenoyl-CoA(4-)  (cytosol)
   Genes: Acsl4 or Acsbg1 or Acsl3 or Acsbg2 or Slc27a2 or Acsl1 or Acsl6 or Acsl5

622. Palmitoyl Coenzyme A Hydrolase (HMR_0210)
   h2o + (5Z)-tetradecenoyl-CoA(4-) → H+ + CoA + 5z-tetradecenoic acid  (cytosol)
   Genes: LOC100753222 or LOC100753824 or Acot7 or Baat or LOC100756541 or Them5 or Them4 or LOC100772859 or LOC100773433 or LOC118238884

623. GapFill-R07758
   H+ + palmitoyl-coa (n-c16:0coa) + malonyl coa c24h33n7o19p3s ⇌ co2 + CoA + 3-oxooctadecanoyl-coa(4-)  (cytosol)
   Genes: LOC100763438 or Elovl1 or Elovl7

624. Very-Long-Chain 3-Oxoacyl Coenzyme A Synthase (HMR_2190)
   H+ + palmitoyl-coa (n-c16:0coa) + malonyl coa c24h33n7o19p3s → co2 + CoA + 3-oxooctadecanoyl-coa(4-)  (cytosol)
   Genes: Elovl5 or Elovl1 or Elovl4 or Elovl3 or Elovl7 or LOC100763438 or Elovl2

625. Very-Long-Chain 3-Oxoacyl Coenzyme A Synthase (HMR_2259)
   H+ + malonyl coa c24h33n7o19p3s + heptadecanoyl coa → co2 + CoA + 3-oxononadecanoyl coenzyme a  (cytosol)
   Genes: Elovl5 or Elovl1 or Elovl4 or Elovl3 or Elovl7 or LOC100763438 or Elovl2

626. Very-Long-Chain 3-Oxoacyl Coenzyme A Reductase (HMR_2260)
   H+ + NADPH + 3-oxononadecanoyl coenzyme a → NADP+ + 3-hydroxynonadecanoyl coenzyme a  (cytosol)
   Genes: Hsd17b12

627. Very-Long-Chain (3R)-3-Hydroxyacyl Coenzyme A Dehydratase (HMR_2261)
   3-hydroxynonadecanoyl coenzyme a → h2o + (2e)-nonadecenoyl coenzyme a  (cytosol)
   Genes: Hacd3 or Higd2a or Hacd1 or Hacd4 or Hacd2

628. Very-Long-Chain Enoyl Coenzyme A Reductase (HMR_2262)
   H+ + NADPH + (2e)-nonadecenoyl coenzyme a → NADP+ + nonadecanoyl coenzyme a  (cytosol)
   Genes: Tecr or Tecrl

629. Very-Long-Chain 3-Oxoacyl Coenzyme A Synthase (HMR_2332)
   H+ + nervonyl coenzyme a + malonyl coa c24h33n7o19p3s → co2 + CoA + 3-oxo-hexacosenoyl coenzyme a  (cytosol)
   Genes: Elovl5 or Elovl1 or Elovl4 or Elovl3 or Elovl7 or LOC100763438 or Elovl2

630. Very-Long-Chain 3-Oxoacyl Coenzyme A Reductase (HMR_2334)
   H+ + NADPH + 3-oxo-hexacosenoyl coenzyme a → NADP+ + 3(s)-hydroxy-hexacosenoyl coenzyme a  (cytosol)
   Genes: Hsd17b12

631. Very-Long-Chain (3R)-3-Hydroxyacyl Coenzyme A Dehydratase (HMR_2336)
   3(s)-hydroxy-hexacosenoyl coenzyme a → h2o + trans,cis-2,17-hexacosadienoyl coenzyme a  (cytosol)
   Genes: Hacd3 or Higd2a or Hacd1 or Hacd4 or Hacd2

632. Very-Long-Chain Enoyl Coenzyme A Reductase (HMR_2338)
   H+ + NADPH + trans,cis-2,17-hexacosadienoyl coenzyme a → NADP+ + 17z-hexacosenoyl coenzyme a  (cytosol)
   Genes: Tecr or Tecrl

633. Long-Chain-Fatty-Acid Coenzyme A Ligase (HMR_0345)
   atp c10h12n5o13p3 + CoA + 17z-hexacosenoic acid ⇌ amp c10h12n5o7p + diphosphate + 17z-hexacosenoyl coenzyme a  (cytosol)
   Genes: Acsl4 or Acsbg1 or Acsl3 or Acsbg2 or Slc27a2 or Acsl1 or Acsl6 or Acsl5

634. Palmitoyl Coenzyme A Hydrolase (HMR_0346)
   h2o + 17z-hexacosenoyl coenzyme a → H+ + CoA + 17z-hexacosenoic acid  (cytosol)
   Genes: LOC100753222 or LOC100753824 or Acot7 or Baat or LOC100756541 or Them5 or Them4 or LOC100772859 or LOC100773433 or LOC118238884

635. Very-Long-Chain 3-Oxoacyl Coenzyme A Synthase (HMR_2361)
   H+ + malonyl coa c24h33n7o19p3s + 6Z,9Z-octadecadienoyl-CoA → co2 + CoA + 3-oxo-eicosadienoyl coenzyme a  (cytosol)
   Genes: Elovl5 or Elovl1 or Elovl4 or Elovl3 or Elovl7 or LOC100763438 or Elovl2

636. Very-Long-Chain 3-Oxoacyl Coenzyme A Reductase (HMR_2362)
   H+ + NADPH + 3-oxo-eicosadienoyl coenzyme a → NADP+ + 3(s)-hydroxy-3-oxo-eicosadienoyl coenzyme a  (cytosol)
   Genes: Hsd17b12

637. Very-Long-Chain (3R)-3-Hydroxyacyl Coenzyme A Dehydratase (HMR_2363)
   3(s)-hydroxy-3-oxo-eicosadienoyl coenzyme a → h2o + trans,cis-2,8,11-eicosatrienoyl coenzyme a  (cytosol)
   Genes: Hacd3 or Higd2a or Hacd1 or Hacd4 or Hacd2

638. Very-Long-Chain Enoyl Coenzyme A Reductase (HMR_2364)
   H+ + NADPH + trans,cis-2,8,11-eicosatrienoyl coenzyme a → NADP+ + 8z,11z-eicosadienoyl coenzyme a  (cytosol)
   Genes: Tecr or Tecrl

639. Long-Chain-Fatty-Acid Coenzyme A Ligase (HMR_0301)
   atp c10h12n5o13p3 + CoA + 8z,11z-eicosadienoic acid ⇌ amp c10h12n5o7p + diphosphate + 8z,11z-eicosadienoyl coenzyme a  (cytosol)
   Genes: Acsl4 or Acsbg1 or Acsl3 or Acsbg2 or Slc27a2 or Acsl1 or Acsl6 or Acsl5

640. Palmitoyl Coenzyme A Hydrolase (HMR_0302)
   h2o + 8z,11z-eicosadienoyl coenzyme a → H+ + CoA + 8z,11z-eicosadienoic acid  (cytosol)
   Genes: LOC100753222 or LOC100753824 or Acot7 or Baat or LOC100756541 or Them5 or Them4 or LOC100772859 or LOC100773433 or LOC118238884

641. HMR 2365 (HMR_2365)
   H+ + o2 + NADPH + 8z,11z-eicosadienoyl coenzyme a → 2 h2o + NADP+ + 5z,8z,11z-eicosatrienoyl coenzyme a  (cytosol)
   Genes: Fads2 or Fads1 or Fads3

642. Long-Chain-Fatty-Acid Coenzyme A Ligase (HMR_0305)
   atp c10h12n5o13p3 + CoA + 5z,8z,11z-eicosatrienoic acid ⇌ amp c10h12n5o7p + H+ + diphosphate + 5z,8z,11z-eicosatrienoyl coenzyme a  (cytosol)
   Genes: Acsl4 or Acsbg1 or Acsl3 or Acsbg2 or Slc27a2 or Acsl1 or Acsl6 or Acsl5

643. Palmitoyl Coenzyme A Hydrolase (HMR_0306)
   h2o + 5z,8z,11z-eicosatrienoyl coenzyme a → CoA + 5z,8z,11z-eicosatrienoic acid  (cytosol)
   Genes: LOC100753222 or LOC100753824 or Acot7 or Baat or LOC100756541 or Them5 or Them4 or LOC100772859 or LOC100773433 or LOC118238884

644. Very-Long-Chain 3-Oxoacyl Coenzyme A Synthase (HMR_2433)
   H+ + malonyl coa c24h33n7o19p3s + cis,cis-11,14-eicosadienoyl-coa → co2 + CoA + 3-oxodocasa-cis,cis-13,16-dienoyl coenzyme a  (cytosol)
   Genes: Elovl5 or Elovl1 or Elovl4 or Elovl3 or Elovl7 or LOC100763438 or Elovl2

645. Very-Long-Chain 3-Oxoacyl Coenzyme A Reductase (HMR_2434)
   H+ + NADPH + 3-oxodocasa-cis,cis-13,16-dienoyl coenzyme a → NADP+ + (3s)-hydroxy-docasa-cis,cis-13,16-dienoyl coenzyme a  (cytosol)
   Genes: Hsd17b12

646. Very-Long-Chain (3R)-3-Hydroxyacyl Coenzyme A Dehydratase (HMR_2435)
   (3s)-hydroxy-docasa-cis,cis-13,16-dienoyl coenzyme a → h2o + trans,cis,cis-2,13,16-docasatrienoyl coenzyme a  (cytosol)
   Genes: Hacd3 or Higd2a or Hacd1 or Hacd4 or Hacd2

647. Very-Long-Chain Enoyl Coenzyme A Reductase (HMR_2436)
   H+ + NADPH + trans,cis,cis-2,13,16-docasatrienoyl coenzyme a → NADP+ + 13z,16z-docosadienoyl coenzyme a  (cytosol)
   Genes: Tecr or Tecrl

648. Long-Chain-Fatty-Acid Coenzyme A Ligase (HMR_0433)
   atp c10h12n5o13p3 + CoA + 13z,16z-docosadienoic acid ⇌ amp c10h12n5o7p + diphosphate + 13z,16z-docosadienoyl coenzyme a  (cytosol)
   Genes: Acsl4 or Acsbg1 or Acsl3 or Acsbg2 or Slc27a2 or Acsl1 or Acsl6 or Acsl5

649. Palmitoyl Coenzyme A Hydrolase (HMR_0434)
   h2o + 13z,16z-docosadienoyl coenzyme a → H+ + CoA + 13z,16z-docosadienoic acid  (cytosol)
   Genes: LOC100753222 or LOC100753824 or Acot7 or Baat or LOC100756541 or Them5 or Them4 or LOC100772859 or LOC100773433 or LOC118238884

650. b-ketoacyl synthetase (palmitate, n-C16:0) (KAS8), EC 2.3.1.41, 2.3.1.85
   20 H+ + 14 NADPH + acetyl-coa + 7 malonyl coa c24h33n7o19p3s → 6 h2o + 7 co2 + 14 NADP+ + 8 CoA + hexadecanoate (n-c16:0)  (cytosol)
   Genes: Fasn or (Fasn and LOC100763438) or Elovl5 or Elovl2

651. C160 fatty acid activation (FACOAL160i)
   atp c10h12n5o13p3 + CoA + hexadecanoate (n-c16:0) → amp c10h12n5o7p + diphosphate + palmitoyl-coa (n-c16:0coa)  (cytosol)
   Genes: Acsl1 or Acsl3 or Acsbg1 or Acsl4 or Acsl6 or LOC100772169 or Acsbg2 or Acsl5 or LOC100773414 or Slc27a3

652. acyl-CoA thioesterase (C16:0) (ACOATE160)
   h2o + palmitoyl-coa (n-c16:0coa) → H+ + CoA + hexadecanoate (n-c16:0)  (cytosol)
   Genes: Acot7 or Acot11 or Acot13 or Acot12 or Them4

653. BiGGRxn48 (HMR_2286)
   H+ + o2 + NADPH + palmitoyl-coa (n-c16:0coa) ⇌ 2 h2o + NADP+ + hexadec-2-enoyl-CoA  (cytosol)
   Genes: LOC100751184 or Scd5

654. fatty-acid--CoA ligase (hexadecenoate) (FACOAL161)
   atp c10h12n5o13p3 + CoA + hexadecenoate (n-c16:1) ⇌ amp c10h12n5o7p + diphosphate + hexadec-2-enoyl-CoA  (cytosol)
   Genes: Acsl1 or Acsl3 or Acsbg1 or Acsl4 or Acsl6 or LOC100772169 or Acsbg2 or Acsl5 or LOC100773414 or Slc27a3

655. acyl-CoA thioesterase (C16:1) (HMR_0230)
   h2o + hexadec-2-enoyl-CoA → H+ + CoA + hexadecenoate (n-c16:1)  (cytosol)
   Genes: Acot7 or Acot11 or Acot13 or LOC100773433

656. EC:6.2.1.3 (r1252)
   atp c10h12n5o13p3 + CoA + hexadecenoate (n-c16:1) → amp c10h12n5o7p + diphosphate + trans-hexadec-2-enoyl-coa  (cytosol)
   Genes: Acsl4 or Acsl3 or Acsbg2 or Slc27a2 or Acsl1 or Acsl6 or Acsl5

657. RE3241 (RE3241C)
   H+ + hexadec-2-enoyl-CoA + malonyl coa c24h33n7o19p3s → co2 + CoA + 3-oxo-(9Z)-octadecenoyl-CoA  (cytosol)
   Genes: Elovl4 or LOC100763438 or Elovl5 or Elovl2

658. RE3242 (RE3242C)
   H+ + NADPH + 3-oxo-(9Z)-octadecenoyl-CoA ⇌ NADP+ + (S)-3-hyroxy-(9Z)-octadecenoyl-CoA  (cytosol)

659. RE3243 (RE3243C)
   (S)-3-hyroxy-(9Z)-octadecenoyl-CoA ⇌ h2o + (2E,9Z)-octadecadienoyl-CoA(4-)  (cytosol)

660. RE3244 (RE3244C)
   H+ + NADPH + (2E,9Z)-octadecadienoyl-CoA(4-) ⇌ NADP+ + octadecenoyl-coa (n-c18:1coa)  (cytosol)

661. HMR 2359 (HMR_2359)
   H+ + o2 + NADPH + octadecenoyl-coa (n-c18:1coa) → 2 h2o + NADP+ + 6Z,9Z-octadecadienoyl-CoA  (cytosol)
   Genes: Fads2 or Fads1 or Fads3

662. acyl-CoA thioesterase (C18:22) (HMR_0276)
   h2o + 6Z,9Z-octadecadienoyl-CoA → H+ + CoA + linoelaidic acid (all trans c18:2)  (cytosol)
   Genes: Acot7 or Acot11 or Acot13 or LOC100773433

663. fatty-acid--CoA ligase (FACOAL1822)
   atp c10h12n5o13p3 + CoA + linoelaidic acid (all trans c18:2) → amp c10h12n5o7p + diphosphate + 6Z,9Z-octadecadienoyl-CoA  (cytosol)
   Genes: Acsl1 or Acsl3 or Acsbg1 or Acsl4 or Acsl6 or LOC100772169 or Acsbg2 or Acsl5 or LOC100773414 or Slc27a3

664. RE3224 (RE3224C)
   H+ + octadecenoyl-coa (n-c18:1coa) + malonyl coa c24h33n7o19p3s → co2 + CoA + (11Z)-3-oxoicosa-11-enoyl-CoA  (cytosol)
   Genes: Elovl4 or LOC100763438 or Elovl5 or Elovl2

665. RE3227 (RE3227C)
   H+ + NADPH + (11Z)-3-oxoicosa-11-enoyl-CoA ⇌ NADP+ + 3(s)-hydroxy-11-cis-eicosenoyl-coa  (cytosol)

666. RE3228 (RE3228C)
   3(s)-hydroxy-11-cis-eicosenoyl-coa ⇌ h2o + trans,cis-2,11-eicosadienoyl-coa  (cytosol)

667. RE3229 (RE3229C)
   H+ + NADPH + trans,cis-2,11-eicosadienoyl-coa ⇌ NADP+ + 11-cis-eicosenoyl-coa  (cytosol)

668. Long-Chain-Fatty-Acid Coenzyme A Ligase (HMR_0293)
   atp c10h12n5o13p3 + CoA + 11-cis-eicosenoate ⇌ amp c10h12n5o7p + diphosphate + 11-cis-eicosenoyl-coa  (cytosol)
   Genes: Acsl4 or Acsbg1 or Acsl3 or Acsbg2 or Slc27a2 or Acsl1 or Acsl6 or Acsl5

669. RE3225 (RE3225C)
   H+ + malonyl coa c24h33n7o19p3s + 11-cis-eicosenoyl-coa → co2 + CoA + 3-oxo-13cis-docosenoyl-coa  (cytosol)
   Genes: Elovl4 or LOC100763438 or Elovl5 or Elovl2

670. RE3230 (RE3230C)
   H+ + NADPH + 3-oxo-13cis-docosenoyl-coa ⇌ NADP+ + 3(s)-hydroxy-13cis-docosenoyl-coa  (cytosol)

671. RE3231 (RE3231C)
   3(s)-hydroxy-13cis-docosenoyl-coa ⇌ h2o + trans,cis-2,13-docosadienoyl-coa  (cytosol)

672. RE3232 (RE3232C)
   H+ + NADPH + trans,cis-2,13-docosadienoyl-coa ⇌ NADP+ + Docosenoyl-CoA  (cytosol)

673. RE3226 (RE3226C)
   H+ + Docosenoyl-CoA + malonyl coa c24h33n7o19p3s → co2 + CoA + 3-oxo-cis-15-tetracosaenoyl-coa  (cytosol)
   Genes: Elovl4 or LOC100763438 or Elovl5 or Elovl2

674. RE3234 (RE3234C)
   H+ + NADPH + 3-oxo-cis-15-tetracosaenoyl-coa ⇌ NADP+ + 3(s)-hydroxy-cis-15-tetracosaenoyl-coa  (cytosol)

675. RE3235 (RE3235C)
   3(s)-hydroxy-cis-15-tetracosaenoyl-coa ⇌ h2o + trans,cis-2,15-tetracosadienoyl-coa  (cytosol)

676. RE3236 (RE3236C)
   H+ + NADPH + trans,cis-2,15-tetracosadienoyl-coa ⇌ NADP+ + nervonyl coenzyme a  (cytosol)

677. acyl-coenzyme A thioesterase (n-C24:1CoA) (RE3237C)
   h2o + nervonyl coenzyme a → H+ + CoA + nervonic acid  (cytosol)
   Genes: Acot7 or Acot11 or Acot13 or LOC100773433

678. fatty-acid--CoA ligase (FACOAL241)
   atp c10h12n5o13p3 + CoA + nervonic acid → amp c10h12n5o7p + diphosphate + nervonyl coenzyme a  (cytosol)
   Genes: Slc27a1 or Slc27a2 or Slc27a3 or Slc27a4 or Slc27a5 or Slc27a6

679. acyl-coenzyme A thioesterase (n-C22:1CoA) (RE3239C)
   h2o + Docosenoyl-CoA ⇌ H+ + CoA + 13z)-13-docosenoic acid  (cytosol)
   Genes: Acot7 or Acot11 or Acot13 or LOC100773433

680. fatty-acid--CoA ligase (n-C22:1) (HMR_0319)
   atp c10h12n5o13p3 + CoA + 13z)-13-docosenoic acid → amp c10h12n5o7p + diphosphate + Docosenoyl-CoA  (cytosol)
   Genes: Acsl4 or Acsbg1 or Acsl3 or Acsbg2 or Slc27a2 or Acsl1 or Acsl6 or Acsl5

681. RE3238 (RE3238C)
   h2o + 11-cis-eicosenoyl-coa ⇌ H+ + CoA + 11-cis-eicosenoate  (cytosol)

682. Stearoyl Coenzyme A 9-Desaturase (HMR_2287)
   H+ + o2 + NADPH + palmitoyl-coa (n-c16:0coa) → 2 h2o + NADP+ + 7z-hexadecenoyl coenzyme a  (cytosol)
   Genes: LOC100750890 or Scd5

683. Long-Chain-Fatty-Acid Coenzyme A Ligase (HMR_0233)
   atp c10h12n5o13p3 + CoA + 7z-hexadecenoic acid ⇌ amp c10h12n5o7p + diphosphate + 7z-hexadecenoyl coenzyme a  (cytosol)
   Genes: Acsl4 or Acsbg1 or Acsl3 or Acsbg2 or Slc27a2 or Acsl1 or Acsl6 or Acsl5

684. Palmitoyl Coenzyme A Hydrolase (HMR_0234)
   h2o + 7z-hexadecenoyl coenzyme a → H+ + CoA + 7z-hexadecenoic acid  (cytosol)
   Genes: LOC100753222 or LOC100753824 or Acot7 or Baat or LOC100756541 or Them5 or Them4 or LOC100772859 or LOC100773433 or LOC118238884

685. Malonyl-CoA-ACP transacylase (MCOATA), EC 2.3.1.-, 2.3.1.0, 2.3.1.39
   acyl carrier protein + malonyl coa c24h33n7o19p3s ⇌ CoA + malonyl-[acyl-carrier protein]  (cytosol)
   Genes: Fasn

686. Fatty-Acid Synthase (HMR_2228)
   H+ + malonyl-[acyl-carrier protein] + propanoyl-acp → co2 + acyl carrier protein + 3-oxopentanoyl-acp  (cytosol)
   Genes: Fasn

687. Fatty-Acid Synthase (HMR_2227)
   propanoyl-coa + acyl carrier protein → CoA + propanoyl-acp  (cytosol)
   Genes: Fasn

688. Fatty-Acid Synthase (HMR_2229)
   H+ + NADPH + 3-oxopentanoyl-acp → NADP+ + 3-hydroxypentanoyl-acp  (cytosol)
   Genes: Fasn

689. Fatty-Acid Synthase (HMR_2230)
   3-hydroxypentanoyl-acp → h2o + (2e)-pentenoyl-acp  (cytosol)
   Genes: Fasn

690. Fatty-Acid Synthase (HMR_2231)
   H+ + NADPH + (2e)-pentenoyl-acp → NADP+ + pentanoyl-acp  (cytosol)
   Genes: Fasn

691. Fatty-Acid Synthase (HMR_2232)
   H+ + malonyl-[acyl-carrier protein] + pentanoyl-acp → co2 + acyl carrier protein + 3-oxoheptanoyl-acp  (cytosol)
   Genes: Fasn

692. Fatty-Acid Synthase (HMR_2233)
   H+ + NADPH + 3-oxoheptanoyl-acp → NADP+ + 3-hydroxyheptanoyl-acp  (cytosol)
   Genes: Fasn

693. Fatty-Acid Synthase (HMR_2234)
   3-hydroxyheptanoyl-acp → h2o + (2e)-heptenoyl-acp  (cytosol)
   Genes: Fasn

694. Fatty-Acid Synthase (HMR_2235)
   H+ + NADPH + (2e)-heptenoyl-acp → NADP+ + heptanoyl-acp  (cytosol)
   Genes: Fasn

695. Fatty-Acid Synthase (HMR_2236)
   H+ + malonyl-[acyl-carrier protein] + heptanoyl-acp → co2 + acyl carrier protein + 3-oxononanoyl-acp  (cytosol)
   Genes: Fasn

696. Fatty-Acid Synthase (HMR_2237)
   H+ + NADPH + 3-oxononanoyl-acp → NADP+ + 3-hydroxynonanoyl-acp  (cytosol)
   Genes: Fasn

697. Fatty-Acid Synthase (HMR_2238)
   3-hydroxynonanoyl-acp → h2o + (2e)-nonenoyl-acp  (cytosol)
   Genes: Fasn

698. Fatty-Acid Synthase (HMR_2239)
   H+ + NADPH + (2e)-nonenoyl-acp → NADP+ + nonanoyl-acp  (cytosol)
   Genes: Fasn

699. Fatty-Acid Synthase (HMR_2240)
   H+ + malonyl-[acyl-carrier protein] + nonanoyl-acp → co2 + acyl carrier protein + 3-oxoundecanoyl-acp  (cytosol)
   Genes: Fasn

700. Fatty-Acid Synthase (HMR_2241)
   H+ + NADPH + 3-oxoundecanoyl-acp → NADP+ + 3-hydroxyundecanoyl-acp  (cytosol)
   Genes: Fasn

701. Fatty-Acid Synthase (HMR_2242)
   3-hydroxyundecanoyl-acp → h2o + (2e)-undecenoyl-acp  (cytosol)
   Genes: Fasn

702. Fatty-Acid Synthase (HMR_2243)
   H+ + NADPH + (2e)-undecenoyl-acp → NADP+ + undecanoyl-acp  (cytosol)
   Genes: Fasn

703. Fatty-Acid Synthase (HMR_2244)
   H+ + malonyl-[acyl-carrier protein] + undecanoyl-acp → co2 + acyl carrier protein + 3-oxotridecanoyl-acp  (cytosol)
   Genes: Fasn

704. Fatty-Acid Synthase (HMR_2245)
   H+ + NADPH + 3-oxotridecanoyl-acp → NADP+ + 3-hydroxytridecanoyl-acp  (cytosol)
   Genes: Fasn

705. Fatty-Acid Synthase (HMR_2246)
   3-hydroxytridecanoyl-acp → h2o + (2e)-tridecenoyl-acp  (cytosol)
   Genes: Fasn

706. Fatty-Acid Synthase (HMR_2247)
   H+ + NADPH + (2e)-tridecenoyl-acp → NADP+ + tridecanoyl-acp  (cytosol)
   Genes: Fasn

707. Oleoyl-[Acyl-Carrier-Protein] Hydrolase (HMR_2248)
   h2o + tridecanoyl-acp → tridecanoic acid + acyl carrier protein  (cytosol)
   Genes: Olah or Fasn

708. Fatty-Acid Synthase (HMR_2249)
   H+ + malonyl-[acyl-carrier protein] + tridecanoyl-acp → co2 + acyl carrier protein + 3-oxopentadecanoyl-acp  (cytosol)
   Genes: Fasn

709. Fatty-Acid Synthase (HMR_2250)
   H+ + NADPH + 3-oxopentadecanoyl-acp → NADP+ + 3-hydroxypentadecanoyl-acp  (cytosol)
   Genes: Fasn

710. Fatty-Acid Synthase (HMR_2251)
   3-hydroxypentadecanoyl-acp → h2o + (2e)-pentadecenoyl-acp  (cytosol)
   Genes: Fasn

711. Fatty-Acid Synthase (HMR_2252)
   H+ + NADPH + (2e)-pentadecenoyl-acp → NADP+ + pentadecanoyl-acp  (cytosol)
   Genes: Fasn

712. Oleoyl-[Acyl-Carrier-Protein] Hydrolase (HMR_2253)
   h2o + pentadecanoyl-acp → pentadecanoate c150 c15h29o2 + acyl carrier protein  (cytosol)
   Genes: Olah or Fasn

713. fatty-acid--CoA ligase (FACOAL150)
   atp c10h12n5o13p3 + CoA + pentadecanoate c150 c15h29o2 → amp c10h12n5o7p + diphosphate + pentadecanoyl coenzyme a  (cytosol)
   Genes: Acsl3

714. Palmitoyl Coenzyme A Hydrolase (HMR_0214)
   h2o + pentadecanoyl coenzyme a → H+ + CoA + pentadecanoate c150 c15h29o2  (cytosol)
   Genes: LOC100753222 or LOC100753824 or Acot7 or Baat or LOC100756541 or Them5 or Them4 or LOC100772859 or LOC100773433 or LOC118238884

715. Fatty-Acid Synthase (HMR_2254)
   H+ + malonyl-[acyl-carrier protein] + pentadecanoyl-acp → co2 + acyl carrier protein + 3-oxoheptadecanoyl-acp  (cytosol)
   Genes: Fasn

716. Fatty-Acid Synthase (HMR_2255)
   H+ + NADPH + 3-oxoheptadecanoyl-acp → NADP+ + 3-hydroxyheptadecanoyl-acp  (cytosol)
   Genes: Fasn

717. Fatty-Acid Synthase (HMR_2256)
   3-hydroxyheptadecanoyl-acp → h2o + (2e)-heptadecenoyl-acp  (cytosol)
   Genes: Fasn

718. Fatty-Acid Synthase (HMR_2257)
   H+ + NADPH + (2e)-heptadecenoyl-acp → NADP+ + heptadecanoyl-acp  (cytosol)
   Genes: Fasn

719. Oleoyl-[Acyl-Carrier-Protein] Hydrolase (HMR_2258)
   h2o + heptadecanoyl-acp → heptadecanoate c170 c17h33o2 + acyl carrier protein  (cytosol)
   Genes: Olah or Fasn

720. fatty-acid--CoA ligase (FACOAL170)
   atp c10h12n5o13p3 + CoA + heptadecanoate c170 c17h33o2 → amp c10h12n5o7p + diphosphate + heptadecanoyl coa  (cytosol)
   Genes: Acsl1 or Acsl3 or Acsbg1 or Acsl4 or Acsl6 or LOC100772169 or Acsbg2 or Acsl5 or LOC100773414 or Slc27a3

721. Palmitoyl Coenzyme A Hydrolase (HMR_0238)
   h2o + heptadecanoyl coa → H+ + CoA + heptadecanoate c170 c17h33o2  (cytosol)
   Genes: LOC100753222 or LOC100753824 or Acot7 or Baat or LOC100756541 or Them5 or Them4 or LOC100772859 or LOC100773433 or LOC118238884

722. RE3103 (RE3103C)
   H+ + gamma-linolenoyl-coa + malonyl coa c24h33n7o19p3s → co2 + CoA + 3-oxo-dihomo-gama-linolenoyl-coa  (cytosol)
   Genes: Elovl4 or LOC100763438 or Elovl5 or Elovl2

723. RE3161 (RE3161C)
   H+ + linoleic coenzyme a + malonyl coa c24h33n7o19p3s → co2 + CoA + 3-oxoeicosa-cis,cis-11,14-dienoyl-coa  (cytosol)
   Genes: Elovl4 or LOC100763438 or Elovl5 or Elovl2

724. RE3162 (RE3162C)
   H+ + NADPH + 3-oxoeicosa-cis,cis-11,14-dienoyl-coa ⇌ NADP+ + (3s)-hydroxy-eicosa-cis,cis-11,14-dienoyl coenzyme a  (cytosol)

725. RE3163 (RE3163C)
   (3s)-hydroxy-eicosa-cis,cis-11,14-dienoyl coenzyme a ⇌ h2o + trans,cis,cis-2,11,14-eicosatrienoyl-coa  (cytosol)

726. Hydrolysis of Trans, Cis, Cis-2, 11, 14-Eicosatrienoyl Coenzyme A to Trans, Cis, Cis-2, 11, 14-Eicosatrienoic Acid (EIC21114TRc)
   h2o + trans,cis,cis-2,11,14-eicosatrienoyl-coa → H+ + CoA + trans,cis,cis-2,11,14-eicosatrienoic acid  (cytosol)
   Genes: LOC100753824 or Acot7 or Acot11 or Acot13

727. RE3165 (RE3165C)
   H+ + dihomo-gamma-linolenyl coenzyme a + malonyl coa c24h33n7o19p3s → co2 + CoA + 3-oxo-docosa-cis,cis,cis-10,13,16-trienoyl-coa  (cytosol)
   Genes: Elovl4 or LOC100763438 or Elovl5 or Elovl2

728. RE3166 (RE3166C)
   H+ + NADPH + 3-oxo-docosa-cis,cis,cis-10,13,16-trienoyl-coa ⇌ NADP+ + 3(s)-hydroxy-10,13,16-all-cis-docosatrienoyl-coa  (cytosol)

729. RE3167 (RE3167C)
   3(s)-hydroxy-10,13,16-all-cis-docosatrienoyl-coa ⇌ h2o + trans,cis,cis,cis-2,10,13,16-docosatetraenoyl-coa  (cytosol)

730. RE3168 (RE3168C)
   H+ + NADPH + trans,cis,cis,cis-2,10,13,16-docosatetraenoyl-coa ⇌ NADP+ + cis,cis,cis-10,13,16-docosatrienoyl-coa  (cytosol)

731. Long-Chain-Fatty-Acid Coenzyme A Ligase (HMR_0437)
   atp c10h12n5o13p3 + CoA + 10z,13z,16z-docosatriynoic acid ⇌ amp c10h12n5o7p + diphosphate + cis,cis,cis-10,13,16-docosatrienoyl-coa  (cytosol)
   Genes: Acsl4 or Acsbg1 or Acsl3 or Acsbg2 or Slc27a2 or Acsl1 or Acsl6 or Acsl5

732. Palmitoyl Coenzyme A Hydrolase (HMR_0438)
   h2o + cis,cis,cis-10,13,16-docosatrienoyl-coa → H+ + CoA + 10z,13z,16z-docosatriynoic acid  (cytosol)
   Genes: LOC100753222 or LOC100753824 or Acot7 or Baat or LOC100756541 or Them5 or Them4 or LOC100772859 or LOC100773433 or LOC118238884

733. acyl-CoA dehydrogenase (n-9,C18:1) (ACOAD181n9m)
   FAD + 9-octadecenoyl-coa; cis-9-octadecenoyl-coa → FADH2 + (2E,9Z)-octadecadienoyl-CoA(4-)  (mitochondrion)
   Genes: Acadl or Acadvl or Acad9

734. acyl-CoA dehydrogenase (n-3,C18:3) (ACOAD183n3m)
   FAD → FADH2  (mitochondrion)
   Genes: Acadl or Acadvl or Acad9

735. acyl-CoA oxidase (n-3,C20:4) (ACOAD204n3p)
   o2 + eicosatetranoyl-coa; (8z,11z,14z,17z)-eicosatetraenoyl-coa → hydrogen peroxide + eicosa-2e,8z,11z,14z,17z-pentaenoyl-coa  (peroxisome)
   Genes: Acox1

736. 3-hydroxyacyl-CoA dehydratase (n-3,C20:4) (3HAD204n3p)
   h2o + eicosa-2e,8z,11z,14z,17z-pentaenoyl-coa ⇌ 3(s)-hydroxy-all-cis-8,11,14,17-eicosatetraenoyl-coa  (peroxisome)
   Genes: Hsd17b4 or Ehhadh

737. 3-hydroxyacyl-CoA dehydrogenase (n-3,C20:4) (3HDH204n3p)
   NAD+ + 3(s)-hydroxy-all-cis-8,11,14,17-eicosatetraenoyl-coa → H+ + NADH + 3-oxo-eicosa-8,11,14,17-all-cis-tetraenoyl-coa  (peroxisome)
   Genes: Hsd17b4 or Ehhadh

738. acetyl-CoA C-acyltransferase (n-3,C20:4) (ACACT204n3p)
   CoA + 3-oxo-eicosa-8,11,14,17-all-cis-tetraenoyl-coa → acetyl-coa + stearidonyl coenzyme a  (peroxisome)
   Genes: LOC100754813 or LOC100753943

739. peroxisomal acyl-CoA thioesterase (C18:4) (ACOATE184p)
   h2o + stearidonyl coenzyme a → H+ + CoA + stearidonic acid c18:4, n-3  (peroxisome)
   Genes: Them5 or LOC100773433

740. fatty-acid--CoA ligase (n-C18:4) (FACOAL184x)
   CoA + atp c10h12n5o13p3 + stearidonic acid c18:4, n-3 → diphosphate + amp c10h12n5o7p + stearidonyl coenzyme a  (peroxisome)
   Genes: Acsl1 or Acsl3 or Acsl4 or Acsl5 or Acsl6 or Acsbg1 or Acsbg2 or LOC100773414

741. Beta Oxidation of Long Chain Fatty Acid (FAOXC18480x)
   5 h2o + o2 + 5 CoA + 5 NAD+ + stearidonyl coenzyme a → hydrogen peroxide + 5 H+ + 5 acetyl-coa + 5 NADH + octanoyl-coa (n-c8:0coa)  (peroxisome)
   Genes: (Acox1 and Hsd17b4 and LOC100754813) or (LOC100754813 and Acox1 and Ehhadh) or (Acox1 and LOC100754813 and Ehhadh) or (Hsd17b4 and LOC100754813 and Acox1)

742. acyl-CoA oxidase (n-C8:0) (HMR_3094)
   o2 + octanoyl-coa (n-c8:0coa) → hydrogen peroxide + (2e)-octenoyl coenzyme a  (peroxisome)
   Genes: Acox1

743. 3-hydroxyacyl-CoA dehydratase (n-C8:0) (HMR_3095)
   h2o + (2e)-octenoyl coenzyme a ⇌ (s)-3-hydroxyoctanoyl-coa  (peroxisome)
   Genes: Hsd17b4 or Ehhadh

744. 3-hydroxyacyl-CoA dehydrogenase (n-C8:0) (HMR_3096)
   NAD+ + (s)-3-hydroxyoctanoyl-coa → H+ + NADH + 3-oxo-octanoyl coenzyme a  (peroxisome)
   Genes: Hsd17b4 or Ehhadh

745. acetyl-CoA C-acyltransferase (n-C8:0) (HMR_3097)
   CoA + 3-oxo-octanoyl coenzyme a → acetyl-coa + hexanoyl-coa (n-c6:0coa)  (peroxisome)
   Genes: LOC100754813 or LOC100753943

746. acyl-CoA oxidase (n-C6:0) (HMR_3098)
   o2 + hexanoyl-coa (n-c6:0coa) → hydrogen peroxide + trans-hex-2-enoyl-coa  (peroxisome)
   Genes: Acox1

747. Dodecenoyl-CoA isomerase (n-3,C8:1) (DDCI81n3p)
   trans-hex-2-enoyl-coa ⇌ 3-hexenoyl coenzyme a  (peroxisome)
   Genes: Eci2 or Ehhadh

748. Isomerization (C6:1), Peroxisomal (FAOXC61x)
   3-hexenoyl coenzyme a ⇌ trans-hex-2-enoyl-coa  (peroxisome)
   Genes: Ehhadh or Eci2

749. 3-hydroxyacyl-CoA dehydratase (n-C6:0) (HMR_3099)
   h2o + trans-hex-2-enoyl-coa ⇌ (S)-3-Hydroxyhexanoyl-CoA  (peroxisome)
   Genes: Hsd17b4 or Ehhadh

750. 3-hydroxyacyl-CoA dehydrogenase (n-C6:0) (HMR_3100)
   NAD+ + (S)-3-Hydroxyhexanoyl-CoA → H+ + NADH + 3-oxohexanoyl-coa  (peroxisome)
   Genes: Hsd17b4 or Ehhadh

751. acetyl-CoA C-acyltransferase (n-C6:0) (HMR_3101)
   CoA + 3-oxohexanoyl-coa → acetyl-coa + butanoyl-coa  (peroxisome)
   Genes: LOC100754813 or LOC100753943

752. Butanoyl-CoA:oxygen 2-oxidoreductase (HMR_3102)
   o2 + butanoyl-coa → hydrogen peroxide + crotonoyl-coa  (peroxisome)
   Genes: Acox1